Reactions with no subsystem in an organism or community that the file does not name
Subsystem of Psimiae_withATPM (gestrellaa/p_simiae_modeling), a genome-scale metabolic model of an organism or community that the file does not name. It holds 132 reactions and 186 genes.

1. protein-dithiol:NADP+ oxidoreductase (rxn06526_c0), EC 1.8.1.8
   NADP + Protein dithiol <=> NADPH + H+ + Protein disulfide  (cytosol)
   Genes: psimiae_utrecht_RASTtk.CDS.3872

2. FACOAL160(ISO) (rxn05250_c0), EC 6.2.1.3
   ATP + CoA + fa6 => PPi + AMP + fa6coa  (cytosol)
   Genes: psimiae_utrecht_RASTtk.CDS.4374 and psimiae_utrecht_RASTtk.CDS.4373 and psimiae_utrecht_RASTtk.CDS.3015 and psimiae_utrecht_RASTtk.CDS.1801 and psimiae_utrecht_RASTtk.CDS.2710

3. isohexadecanoyl-glycerol-3-phosphate O-acyltransferase (rxn10210_c0), EC 2.3.1.15
   Glycerol-3-phosphate + fa6coa => CoA + 1-isohexadecanoyl-sn-glycerol 3-phosphate  (cytosol)
   Genes: psimiae_utrecht_RASTtk.CDS.1224

4. (S,S)-Butane-2,3-diol:NAD+ oxidoreductase (rxn02632_c0)
   NAD + (S,S)-2,3-Butanediol <=> NADH + H+ + (S)-Acetoin  (cytosol)
   Genes: psimiae_utrecht_RASTtk.CDS.2331

5. [Acyl-carrier-protein] acetyltransferase (rxn05457_c0)
   CoA + Myristoyl-ACP <=> Myristoyl-CoA + ACP  (cytosol)
   Genes: psimiae_utrecht_RASTtk.CDS.5280 and psimiae_utrecht_RASTtk.CDS.4254

6. myristoyl-glycerol-3-phosphate O-acyltransferase (rxn10203_c0), EC 2.3.1.15
   Glycerol-3-phosphate + Myristoyl-CoA => CoA + 1-tetradecanoyl-sn-glycerol 3-phosphate  (cytosol)
   Genes: psimiae_utrecht_RASTtk.CDS.1224

7. stearyl-ACP:[acyl-carrier-protein] transferase (rxn05459_c0), EC 2.3.1.3
   CoA + H+ + Octodecanoyl-ACP <=> strcoa + ACP  (cytosol)
   Genes: psimiae_utrecht_RASTtk.CDS.5280 and psimiae_utrecht_RASTtk.CDS.4254

8. GramNegativeBiomass auto biomass (bio1_biomass)
   0.00280616 Tetrahydrofolate + 0.0311453 Stearoylcardiolipin (B. subtilis) + 0.352233 L-Valine + 0.0127191 dATP + 0.246697 L-Arginine + 40.1102 ATP + 0.00280616 fe3 + 0.00280616 Ubiquinone-8 + 0.0193189 dGTP + 0.00280616 Zn2+ + 0.285438 L-Lysine + 0.120677 L-Tyrosine + 0.00280616 Calomide + 0.00280616 K+ + 0.184355 L-Proline + 0.0792636 L-Histidine + 0.00280616 Mg + 0.200831 L-Asparagine + 0.00280616 S-Adenosyl-L-methionine + 0.0250106 Peptidoglycan polymer (n subunits) + 0.211073 L-Threonine + 0.0311453 phosphatidylethanolamine dioctadecanoyl + 0.241799 L-Isoleucine + 0.00280616 Menaquinone 8 + 0.00280616 10-Formyltetrahydrofolate + 0.0761465 L-Cysteine + 0.00280616 Sulfate + 0.00280616 UDP-N-acetylglucosamine + 0.375389 L-Leucine + 0.00280616 Cu2+ + 0.00280616 Ca2+ + 0.00280616 CoA + 0.00280616 BIOT + 0.00280616 ACP + 0.0127191 TTP + 0.00280616 Putrescine + 0.135407 GTP + 0.179456 L-Serine + 0.127801 L-Methionine + 0.0193189 dCTP + 0.0908319 UTP + 0.00280616 FMN + 0.0311453 Phosphatidylglycerol dioctadecanoyl + 0.00280616 TPP + 0.00280616 Siroheme + 0.00280616 NAD + 0.00280616 GSH + 0.219088 L-Glutamine + 0.427934 L-Alanine + 0.154519 L-Phenylalanine + 0.0250106 Bactoprenyl diphosphate + 0.00280616 Cl- + 0.0841036 CTP + 0.00280616 Pyridoxal phosphate + 0.00280616 5-Methyltetrahydrofolate + Protein biosynthesis + 0.00280616 Co2+ + 0.00280616 Spermidine + RNA transcription + 0.00280616 Heme + 0.00280616 FAD + 0.200831 L-Aspartate + 0.219088 L-Glutamate + 0.00280616 Fe2+ + 35.5403 H2O + DNA replication + 0.00280616 Mn2+ + 0.00280616 NADP + 0.0250106 core oligosaccharide lipid A + 0.00280616 2-Demethylmenaquinone 8 + 0.0472019 L-Tryptophan + 0.50987 Glycine + 0.00280616 Riboflavin => Biomass + 0.00280616 apo-ACP + 0.0250106 Peptidoglycan polymer (n-1 subunits) + 40 ADP + 0.00280616 Cobinamide + 40 H+ + 0.00280616 Dimethylbenzimidazole + 0.484594 PPi + 39.9972 Phosphate  (cytosol)

9. Teichoic acid (glucose substituted) export (rxn10195_c0), EC 3.6.3.40
   Prenol-45n teichoic acid-glucose substituted + Peptidoglycan polymer (n-1 subunits) <=> H+ + Undecaprenylphosphate + glycerol teichoic acid (n=45), linked, glucose substituted  (cytosol)
   Genes: psimiae_utrecht_RASTtk.CDS.4093 and psimiae_utrecht_RASTtk.CDS.3785

10. Teichoic acid (unsubstituted) export (rxn10194_c0), EC 3.6.3.40
   Prenol-45n teichoic acid + Peptidoglycan polymer (n-1 subunits) <=> H+ + Undecaprenylphosphate + glycerol teichoic acid (n=45), linked, unsubstituted  (cytosol)
   Genes: psimiae_utrecht_RASTtk.CDS.4093 and psimiae_utrecht_RASTtk.CDS.3785

11. Teichoic acid (D-alanine substituted) export (rxn10196_c0), EC 3.6.3.40
   Prenol-45n teichoic acid-alanine substituted + Peptidoglycan polymer (n-1 subunits) <=> H+ + Undecaprenylphosphate + glycerol teichoic acid (n=45), linked, D-ala substituted  (cytosol)
   Genes: psimiae_utrecht_RASTtk.CDS.4093 and psimiae_utrecht_RASTtk.CDS.3785

12. Peptidoglycan subunit synthesis (rxn10199_c0)
   Undecaprenyl-diphospho-N-acetylmuramoyl--N-acetylglucosamine-L-ala-D-glu-meso-2-6-diaminopimeloyl-D-ala-D-ala + Peptidoglycan polymer (n-1 subunits) <=> Bactoprenyl diphosphate + Peptidoglycan polymer (n subunits)  (cytosol)
   Genes: psimiae_utrecht_RASTtk.CDS.5653 and psimiae_utrecht_RASTtk.CDS.4718 and psimiae_utrecht_RASTtk.CDS.393

13. DNA replication (rxn13783_c0)
   => DNA replication  (cytosol)
   Genes: (psimiae_utrecht_RASTtk.CDS.389 and psimiae_utrecht_RASTtk.CDS.4888 and psimiae_utrecht_RASTtk.CDS.4128 and psimiae_utrecht_RASTtk.CDS.4416 and psimiae_utrecht_RASTtk.CDS.4 and psimiae_utrecht_RASTtk.CDS.1254 and psimiae_utrecht_RASTtk.CDS.1616 and psimiae_utrecht_RASTtk.CDS.4138 and psimiae_utrecht_RASTtk.CDS.4247 and psimiae_utrecht_RASTtk.CDS.4415 and psimiae_utrecht_RASTtk.CDS.5038 and psimiae_utrecht_RASTtk.CDS.1511 and psimiae_utrecht_RASTtk.CDS.2 and psimiae_utrecht_RASTtk.CDS.1) or psimiae_utrecht_RASTtk.CDS.1028 or psimiae_utrecht_RASTtk.CDS.5133 or psimiae_utrecht_RASTtk.CDS.2430 or psimiae_utrecht_RASTtk.CDS.1899

14. 12-methyl-3-hydroxy-tetra-decanoyl-ACP hydro-lyase (rxn05377_c0), EC 4.2.1.0
   12-methyl-3-hydroxy-tetra-decanoyl-ACP <=> H2O + 12-methyl-trans-tetra-dec-2-enoyl-ACP  (cytosol)
   Genes: psimiae_utrecht_RASTtk.CDS.1792

15. 8-methyl-3-hydroxy-decanoyl-ACP hydro-lyase (rxn05369_c0), EC 4.2.1.0
   8-methyl-3-hydroxy-decanoyl-ACP <=> H2O + 8-methyl-trans-dec-2-enoyl-ACP  (cytosol)
   Genes: psimiae_utrecht_RASTtk.CDS.1792

16. Methyltransferase (rxn11944_c0), EC 2.1.1.-
   S-Adenosyl-L-methionine + Tetrahydropteroyltri-L-glutamate => S-Adenosyl-homocysteine + H+ + 5-Methyltetrahydropteroyltri-L-glutamate  (cytosol)
   Genes: psimiae_utrecht_RASTtk.CDS.3724

17. anteisoheptadecanoyl-Diacylglycerol kinase (rxn10254_c0), EC 2.7.1.107
   ATP + 1,2-Dianteisoheptadecanoyl-sn-glycerol <=> ADP + 1,2-dianteisoheptadecanoyl-sn-glycerol 3-phosphate  (cytosol)
   Genes: psimiae_utrecht_RASTtk.CDS.1167

18. anteisoheptadecanoyl-phosphatidate cytidylyltransferase (rxn10221_c0), EC 2.7.7.41
   CTP + 1,2-dianteisoheptadecanoyl-sn-glycerol 3-phosphate => PPi + H+ + CDP-1,2-dianteisoheptadecanoylglycerol  (cytosol)
   Genes: psimiae_utrecht_RASTtk.CDS.5649 and psimiae_utrecht_RASTtk.CDS.1244

19. anteisoheptadecanoyl-CDPdiacylglycerol-serine O-phosphatidyltransferase (rxn10227_c0), EC 2.7.8.8
   L-Serine + CDP-1,2-dianteisoheptadecanoylglycerol => CMP + 2 H+ + Dianteisoheptadecanoylphosphatidylserine  (cytosol)
   Genes: psimiae_utrecht_RASTtk.CDS.2616 and psimiae_utrecht_RASTtk.CDS.4712

20. anteisoheptadecanoyl-phosphatidylserine decarboxylase (rxn10233_c0), EC 4.1.1.65
   2 H+ + Dianteisoheptadecanoylphosphatidylserine => CO2 + Dianteisoheptadecanoylphosphatidylethanolamine  (cytosol)
   Genes: psimiae_utrecht_RASTtk.CDS.487

21. anteisoheptadecanoyl-CDPdiacylglycerol:sn-glycerol-3-phosphate 3-phosphatidyltransferase (rxn10260_c0), EC 2.7.8.5
   Glycerol-3-phosphate + CDP-1,2-dianteisoheptadecanoylglycerol <=> CMP + Dianteisoheptadecanoylphosphatidylglycerophosphate  (cytosol)
   Genes: psimiae_utrecht_RASTtk.CDS.2139

22. Gly-Phe aminopeptidase (rxn12846_c0), EC 3.4.11.2
   H2O + Gly-Phe <=> Glycine + L-Phenylalanine  (cytosol)
   Genes: (psimiae_utrecht_RASTtk.CDS.1238 and psimiae_utrecht_RASTtk.CDS.2514) or psimiae_utrecht_RASTtk.CDS.1029 or psimiae_utrecht_RASTtk.CDS.2462

23. aminopeptidase (rxn12641_c0), EC 3.4.13.18
   H2O + L-alanylglycine <=> Glycine + L-Alanine  (cytosol)
   Genes: (psimiae_utrecht_RASTtk.CDS.1238 and psimiae_utrecht_RASTtk.CDS.2514) or psimiae_utrecht_RASTtk.CDS.1029 or psimiae_utrecht_RASTtk.CDS.2462

24. Gly-Try aminopeptidase (rxn12847_c0), EC 3.4.11.2
   H2O + Gly-Tyr <=> Glycine + L-Tyrosine  (cytosol)
   Genes: (psimiae_utrecht_RASTtk.CDS.1238 and psimiae_utrecht_RASTtk.CDS.2514) or psimiae_utrecht_RASTtk.CDS.1029 or psimiae_utrecht_RASTtk.CDS.2462

25. aminopeptidase (rxn12646_c0), EC 3.4.13.18
   H2O + Gly-Gln <=> Glycine + L-Glutamine  (cytosol)
   Genes: (psimiae_utrecht_RASTtk.CDS.1238 and psimiae_utrecht_RASTtk.CDS.2514) or psimiae_utrecht_RASTtk.CDS.1029 or psimiae_utrecht_RASTtk.CDS.2462

26. Gly-Cys aminopeptidase (rxn12844_c0), EC 3.4.11.2
   H2O + Gly-Cys <=> Glycine + L-Cysteine  (cytosol)
   Genes: (psimiae_utrecht_RASTtk.CDS.1238 and psimiae_utrecht_RASTtk.CDS.2514) or psimiae_utrecht_RASTtk.CDS.1029 or psimiae_utrecht_RASTtk.CDS.2462

27. Gly-Leu aminopeptidase (rxn12845_c0), EC 3.4.11.2
   H2O + Gly-Leu <=> Glycine + L-Leucine  (cytosol)
   Genes: (psimiae_utrecht_RASTtk.CDS.1238 and psimiae_utrecht_RASTtk.CDS.2514) or psimiae_utrecht_RASTtk.CDS.1029 or psimiae_utrecht_RASTtk.CDS.2462

28. aminopeptidase (rxn12635_c0), EC 3.4.13.18
   H2O + Gly-Met <=> Glycine + L-Methionine  (cytosol)
   Genes: (psimiae_utrecht_RASTtk.CDS.1238 and psimiae_utrecht_RASTtk.CDS.2514) or psimiae_utrecht_RASTtk.CDS.1029 or psimiae_utrecht_RASTtk.CDS.2462

29. methionyl aminopeptidase (rxn12645_c0)
   H2O + gly-asn-L <=> Glycine + L-Asparagine  (cytosol)
   Genes: (psimiae_utrecht_RASTtk.CDS.1238 and psimiae_utrecht_RASTtk.CDS.2514) or psimiae_utrecht_RASTtk.CDS.1029 or psimiae_utrecht_RASTtk.CDS.2462

30. methionyl aminopeptidase (rxn12636_c0)
   H2O + H+ + met-L-ala-L <=> L-Alanine + L-Methionine  (cytosol)
   Genes: (psimiae_utrecht_RASTtk.CDS.1238 and psimiae_utrecht_RASTtk.CDS.2514) or psimiae_utrecht_RASTtk.CDS.1029 or psimiae_utrecht_RASTtk.CDS.2462

31. methionyl aminopeptidase (rxn12644_c0)
   H2O + ala-L-Thr-L <=> L-Alanine + L-Threonine  (cytosol)
   Genes: (psimiae_utrecht_RASTtk.CDS.1238 and psimiae_utrecht_RASTtk.CDS.2514) or psimiae_utrecht_RASTtk.CDS.1029 or psimiae_utrecht_RASTtk.CDS.2462

32. aminopeptidase (rxn12639_c0), EC 3.4.13.18
   H2O + Ala-Gln <=> L-Alanine + L-Glutamine  (cytosol)
   Genes: (psimiae_utrecht_RASTtk.CDS.1238 and psimiae_utrecht_RASTtk.CDS.2514) or psimiae_utrecht_RASTtk.CDS.1029 or psimiae_utrecht_RASTtk.CDS.2462

33. methionyl aminopeptidase (rxn12640_c0)
   H2O + ala-L-glu-L <=> L-Glutamate + L-Alanine  (cytosol)
   Genes: (psimiae_utrecht_RASTtk.CDS.1238 and psimiae_utrecht_RASTtk.CDS.2514) or psimiae_utrecht_RASTtk.CDS.1029 or psimiae_utrecht_RASTtk.CDS.2462

34. 10-Formyltetrahydrofolate:L-glutamate ligase (ADP-forming) (rxn01210_c0), EC 6.3.2.12, 6.3.2.17
   ATP + L-Glutamate + 10-Formyltetrahydrofolate => ADP + Phosphate + H+ + 10-Formyl-THF-L-glutamate  (cytosol)
   Genes: psimiae_utrecht_RASTtk.CDS.3685

35. gamma-glutamyltranspeptidase family protein (rxn02792_c0), EC 2.3.2.2
   L-Glutamate + H+ + L-3-Cyanoalanine => H2O + CO2 + gamma-Glutamyl-3-aminopropiononitrile  (cytosol)
   Genes: psimiae_utrecht_RASTtk.CDS.2593 and psimiae_utrecht_RASTtk.CDS.682 and psimiae_utrecht_RASTtk.CDS.3600

36. aminopeptidase (rxn12633_c0), EC 3.4.13.18
   H2O + ala-L-asp-L <=> L-Alanine + L-Aspartate  (cytosol)
   Genes: (psimiae_utrecht_RASTtk.CDS.1238 and psimiae_utrecht_RASTtk.CDS.2514) or psimiae_utrecht_RASTtk.CDS.1029 or psimiae_utrecht_RASTtk.CDS.2462

37. aminopeptidase (rxn12642_c0), EC 3.4.13.18
   H2O + Ala-His <=> L-Alanine + L-Histidine  (cytosol)
   Genes: (psimiae_utrecht_RASTtk.CDS.1238 and psimiae_utrecht_RASTtk.CDS.2514) or psimiae_utrecht_RASTtk.CDS.1029 or psimiae_utrecht_RASTtk.CDS.2462

38. L-phenylalanine,tetrahydrobiopterin:oxygen oxidoreductase(4-hydroxylating) (rxn04989_c0), EC 1.14.16.1
   O2 + L-Phenylalanine + Tetrahydrobiopterin => L-Tyrosine + 4a-Hydroxytetrahydrobiopterin  (cytosol)
   Genes: psimiae_utrecht_RASTtk.CDS.3946

39. 4a-hydroxytetrahydrobiopterin hydro-lyase (rxn03236_c0), EC 4.2.1.96
   4a-Hydroxytetrahydrobiopterin <=> H2O + Dihydrobiopterin  (cytosol)
   Genes: psimiae_utrecht_RASTtk.CDS.3947

40. 5-methyl-3-hydroxy-hexanoyl-ACP hydro-lyase (rxn05386_c0), EC 4.2.1.0
   5-methyl-3-hydroxy-hexanoyl-ACP <=> H2O + 5-methyl-trans-hex-2-enoyl-ACP  (cytosol)
   Genes: psimiae_utrecht_RASTtk.CDS.1792 or psimiae_utrecht_RASTtk.CDS.1250

41. 7-methyl-3-hydroxy-octanoyl-ACP hydro-lyase (rxn05390_c0), EC 4.2.1.0
   7-methyl-3-hydroxy-octanoyl-ACP <=> H2O + 7-methyl-trans-oct-2-enoyl-ACP  (cytosol)
   Genes: psimiae_utrecht_RASTtk.CDS.1792 or psimiae_utrecht_RASTtk.CDS.1250

42. (S)-Malate:oxygen oxidoreductase (rxn00264_c0), EC 1.1.3.3
   O2 + L-Malate => H2O2 + Oxaloacetate  (cytosol)
   Genes: psimiae_utrecht_RASTtk.CDS.885 and psimiae_utrecht_RASTtk.CDS.1584

43. threo-3-hydroxy-L-aspartate ammonia-lyase (rxn04011_c0), EC 4.3.1.16
   L-threo-3-Hydroxyaspartate <=> NH3 + Oxaloacetate  (cytosol)
   Genes: psimiae_utrecht_RASTtk.CDS.2569

44. NAD kinase (dTTP) (rxn10060_c0), EC 2.7.1.23
   NAD + TTP => NADP + H+ + dTDP  (cytosol)
   Genes: psimiae_utrecht_RASTtk.CDS.2457

45. palmitoyl-lipoteichoic acid synthesis (n=24), linked, N-acetylglucosamine substituted (rxn10307_c0), EC 2.7.8.-
   24 UDP-N-acetylglucosamine + Palmitoyllipoteichoic acid (n=24), linked, unsubstituted <=> 24 UDP + Palmitoyllipoteichoic acid (n=24), linked, N-acetyl-D-glucosamine  (cytosol)
   Genes: psimiae_utrecht_RASTtk.CDS.1631

46. methionyl aminopeptidase (rxn12638_c0)
   H2O + gly-pro-L => Glycine + L-Proline  (cytosol)
   Genes: (psimiae_utrecht_RASTtk.CDS.1238 and psimiae_utrecht_RASTtk.CDS.2514) or psimiae_utrecht_RASTtk.CDS.1029 or psimiae_utrecht_RASTtk.CDS.2462

47. proline oxidase (rxn13741_c0), EC 1.5.1.2
   L-Proline + Ubiquinone-8 => H+ + 1-Pyrroline-5-carboxylate + Ubiquinol-8  (cytosol)
   Genes: psimiae_utrecht_RASTtk.CDS.437

48. (S)-2-methylbutanoyl-CoA:oxygen 2,3-oxidoreductase (rxn02268_c0), EC 1.3.99.2
   O2 + 2 2-Methylbutyryl-CoA => 2 H2O + 2 Tiglyl-CoA  (cytosol)
   Genes: psimiae_utrecht_RASTtk.CDS.2868

49. FACOAL150(anteiso) (rxn05248_c0), EC 6.2.1.3
   ATP + CoA + fa4 => PPi + AMP + fa4coa  (cytosol)
   Genes: psimiae_utrecht_RASTtk.CDS.4374 and psimiae_utrecht_RASTtk.CDS.4373 and psimiae_utrecht_RASTtk.CDS.3015 and psimiae_utrecht_RASTtk.CDS.1801 and psimiae_utrecht_RASTtk.CDS.2710

50. anteisopentadecanoyl-glycerol-3-phosphate O-acyltransferase (rxn10209_c0), EC 2.3.1.15
   Glycerol-3-phosphate + fa4coa => CoA + 1-anteisopentadecanoyl-sn-glycerol 3-phosphate  (cytosol)
   Genes: psimiae_utrecht_RASTtk.CDS.1224

51. isopentadecanoyl-Diacylglycerol kinase (rxn10256_c0), EC 2.7.1.107
   ATP + 1,2-Diisopentadecanoyl-sn-glycerol <=> ADP + 1,2-diisopentadecanoyl-sn-glycerol 3-phosphate  (cytosol)
   Genes: psimiae_utrecht_RASTtk.CDS.1167

52. isopentadecanoyl-phosphatidate cytidylyltransferase (rxn10223_c0), EC 2.7.7.41
   CTP + 1,2-diisopentadecanoyl-sn-glycerol 3-phosphate => PPi + H+ + CDP-1,2-diisopentadecanoylglycerol  (cytosol)
   Genes: psimiae_utrecht_RASTtk.CDS.5649 and psimiae_utrecht_RASTtk.CDS.1244

53. isopentadecanoyl-CDPdiacylglycerol:sn-glycerol-3-phosphate 3-phosphatidyltransferase (rxn10262_c0), EC 2.7.8.5
   Glycerol-3-phosphate + CDP-1,2-diisopentadecanoylglycerol <=> CMP + Diisopentadecanoylphosphatidylglycerophosphate  (cytosol)
   Genes: psimiae_utrecht_RASTtk.CDS.2139

54. isopentadecanoyl-CDPdiacylglycerol-serine O-phosphatidyltransferase (rxn10229_c0), EC 2.7.8.8
   L-Serine + CDP-1,2-diisopentadecanoylglycerol => CMP + 2 H+ + Diisopentadecanoylphosphatidylserine  (cytosol)
   Genes: psimiae_utrecht_RASTtk.CDS.2616 and psimiae_utrecht_RASTtk.CDS.4712

55. isopentadecanoyl-phosphatidylserine decarboxylase (rxn10235_c0), EC 4.1.1.65
   2 H+ + Diisopentadecanoylphosphatidylserine => CO2 + Diisopentadecanoylphosphatidylethanolamine  (cytosol)
   Genes: psimiae_utrecht_RASTtk.CDS.487

56. anteisopentadecanoyl-lipoteichoic acid synthesis (n=24), linked, N-acetylglucosamine substituted (rxn10314_c0), EC 2.7.8.-
   24 UDP-N-acetylglucosamine + Anteisopentadecanoyllipoteichoic acid (n=24), linked, unsubstituted <=> 24 UDP + Anteisopentadecanoyllipoteichoic acid (n=24), linked, N-acetyl-D-glucosamine  (cytosol)
   Genes: psimiae_utrecht_RASTtk.CDS.1631

57. Acetyl-CoA:carbon-dioxide ligase (ADP-forming) (rxn06673_c0), EC 6.4.1.2
   Acetyl-CoA + Carboxybiotin-carboxyl-carrier protein => Malonyl-CoA + Holo-[carboxylase]  (cytosol)
   Genes: psimiae_utrecht_RASTtk.CDS.3686 and psimiae_utrecht_RASTtk.CDS.1255

58. 11-methyl-3-hydroxy-dodecanoyl-ACP hydro-lyase (rxn05398_c0), EC 4.2.1.0
   11-methyl-3-hydroxy-dodecanoyl-ACP <=> H2O + 11-methyl-trans-dodec-2-enoyl-ACP  (cytosol)
   Genes: psimiae_utrecht_RASTtk.CDS.1792 or psimiae_utrecht_RASTtk.CDS.1250

59. 6-methyl-3-hydroxy-octanoyl-ACP hydro-lyase (rxn05365_c0), EC 4.2.1.0
   6-methyl-3-hydroxy-octanoyl-ACP <=> H2O + 6-methyl-trans-oct-2-enoyl-ACP  (cytosol)
   Genes: psimiae_utrecht_RASTtk.CDS.1792

60. RNA transcription (rxn13784_c0)
   => RNA transcription  (cytosol)
   Genes: psimiae_utrecht_RASTtk.CDS.5075 and psimiae_utrecht_RASTtk.CDS.3812 and psimiae_utrecht_RASTtk.CDS.1034 and psimiae_utrecht_RASTtk.CDS.5676 and psimiae_utrecht_RASTtk.CDS.4751 and psimiae_utrecht_RASTtk.CDS.5134 and psimiae_utrecht_RASTtk.CDS.5044 and psimiae_utrecht_RASTtk.CDS.5076

61. Ferrocytochrome-c:oxygen oxidoreductase (rxn00058_c0), EC 1.7.2.1, 1.9.3.1
   O2 + 4 H+ + 4 Cytochrome c2+ => 2 H2O + 4 Cytochrome c3+  (cytosol)
   Genes: psimiae_utrecht_RASTtk.CDS.61 or psimiae_utrecht_RASTtk.CDS.62 or psimiae_utrecht_RASTtk.CDS.4107 or psimiae_utrecht_RASTtk.CDS.64

62. 14-methyl-3-hydroxy-hexa-decanoyl-ACP hydro-lyase (rxn05381_c0), EC 4.2.1.0
   14-methyl-3-hydroxy-hexa-decanoyl-ACP <=> H2O + 14-methyl-trans-hexa-dec-2-enoyl-ACP  (cytosol)
   Genes: psimiae_utrecht_RASTtk.CDS.1792 or psimiae_utrecht_RASTtk.CDS.1250

63. aldehyde dehydrogenase (aminoacetaldehyde, NAD) (rxn05735_c0)
   H2O + NAD + Aminoacetaldehyde => NADH + Glycine + 2 H+  (cytosol)
   Genes: psimiae_utrecht_RASTtk.CDS.2214 and psimiae_utrecht_RASTtk.CDS.5331 and psimiae_utrecht_RASTtk.CDS.3462 and psimiae_utrecht_RASTtk.CDS.5514 and psimiae_utrecht_RASTtk.CDS.4916 and psimiae_utrecht_RASTtk.CDS.2916

64. aminopeptidase (rxn12643_c0), EC 3.4.13.18
   H2O + Ala-Leu => L-Alanine + L-Leucine  (cytosol)
   Genes: (psimiae_utrecht_RASTtk.CDS.1238 and psimiae_utrecht_RASTtk.CDS.2514) or psimiae_utrecht_RASTtk.CDS.1029 or psimiae_utrecht_RASTtk.CDS.2462

65. 15-methyl-3-hydroxy-hexa-decanoyl-ACP hydro-lyase (rxn05406_c0), EC 4.2.1.0
   15-methyl-3-hydroxy-hexa-decanoyl-ACP <=> H2O + 15-methyl-trans-hexa-dec-2-enoyl-ACP  (cytosol)
   Genes: psimiae_utrecht_RASTtk.CDS.1792 or psimiae_utrecht_RASTtk.CDS.1250

66. FACOAL170(anteiso) (rxn05251_c0), EC 6.2.1.3
   ATP + CoA + fa12 => PPi + AMP + fa12coa  (cytosol)
   Genes: psimiae_utrecht_RASTtk.CDS.4373 and psimiae_utrecht_RASTtk.CDS.4374 and psimiae_utrecht_RASTtk.CDS.3015 and psimiae_utrecht_RASTtk.CDS.1801 and psimiae_utrecht_RASTtk.CDS.2710

67. anteisoheptadecanoyl-glycerol-3-phosphate O-acyltransferase (rxn10206_c0), EC 2.3.1.15
   Glycerol-3-phosphate + fa12coa => CoA + 1-anteisoheptadecanoyl-sn-glycerol 3-phosphate  (cytosol)
   Genes: psimiae_utrecht_RASTtk.CDS.1224

68. Protein biosynthesis (rxn13782_c0)
   => Protein biosynthesis  (cytosol)
   Genes: (psimiae_utrecht_RASTtk.CDS.5064 and psimiae_utrecht_RASTtk.CDS.5055 and psimiae_utrecht_RASTtk.CDS.3705 and psimiae_utrecht_RASTtk.CDS.4256 and psimiae_utrecht_RASTtk.CDS.5060 and psimiae_utrecht_RASTtk.CDS.5079 and psimiae_utrecht_RASTtk.CDS.5058 and psimiae_utrecht_RASTtk.CDS.1026 and psimiae_utrecht_RASTtk.CDS.5054 and psimiae_utrecht_RASTtk.CDS.5057 and psimiae_utrecht_RASTtk.CDS.5046 and psimiae_utrecht_RASTtk.CDS.5043 and psimiae_utrecht_RASTtk.CDS.513 and psimiae_utrecht_RASTtk.CDS.512 and psimiae_utrecht_RASTtk.CDS.3642 and psimiae_utrecht_RASTtk.CDS.5073 and psimiae_utrecht_RASTtk.CDS.5069 and psimiae_utrecht_RASTtk.CDS.5052 and psimiae_utrecht_RASTtk.CDS.5086 and psimiae_utrecht_RASTtk.CDS.3644 and psimiae_utrecht_RASTtk.CDS.515 and psimiae_utrecht_RASTtk.CDS.817 and psimiae_utrecht_RASTtk.CDS.5677 and psimiae_utrecht_RASTtk.CDS.822 and psimiae_utrecht_RASTtk.CDS.4886 and psimiae_utrecht_RASTtk.CDS.5053 and psimiae_utrecht_RASTtk.CDS.751 and psimiae_utrecht_RASTtk.CDS.5051 and psimiae_utrecht_RASTtk.CDS.18 and psimiae_utrecht_RASTtk.CDS.5074 and psimiae_utrecht_RASTtk.CDS.841 and psimiae_utrecht_RASTtk.CDS.5070 and psimiae_utrecht_RASTtk.CDS.5067 and psimiae_utrecht_RASTtk.CDS.5065 and psimiae_utrecht_RASTtk.CDS.5047 and psimiae_utrecht_RASTtk.CDS.390 and psimiae_utrecht_RASTtk.CDS.1198 and psimiae_utrecht_RASTtk.CDS.12 and psimiae_utrecht_RASTtk.CDS.4542 and psimiae_utrecht_RASTtk.CDS.5078 and psimiae_utrecht_RASTtk.CDS.5066 and psimiae_utrecht_RASTtk.CDS.3359 and psimiae_utrecht_RASTtk.CDS.5517 and psimiae_utrecht_RASTtk.CDS.5059 and psimiae_utrecht_RASTtk.CDS.5045 and psimiae_utrecht_RASTtk.CDS.5516 and psimiae_utrecht_RASTtk.CDS.5063 and psimiae_utrecht_RASTtk.CDS.4666 and psimiae_utrecht_RASTtk.CDS.5132 and psimiae_utrecht_RASTtk.CDS.5068 and psimiae_utrecht_RASTtk.CDS.4588 and psimiae_utrecht_RASTtk.CDS.5048 and psimiae_utrecht_RASTtk.CDS.823 and psimiae_utrecht_RASTtk.CDS.5050 and psimiae_utrecht_RASTtk.CDS.4747 and psimiae_utrecht_RASTtk.CDS.748 and psimiae_utrecht_RASTtk.CDS.3647 and psimiae_utrecht_RASTtk.CDS.3274 and psimiae_utrecht_RASTtk.CDS.4455 and psimiae_utrecht_RASTtk.CDS.4293 and psimiae_utrecht_RASTtk.CDS.11 and psimiae_utrecht_RASTtk.CDS.388 and psimiae_utrecht_RASTtk.CDS.3643 and psimiae_utrecht_RASTtk.CDS.4545 and psimiae_utrecht_RASTtk.CDS.5062 and psimiae_utrecht_RASTtk.CDS.5061 and psimiae_utrecht_RASTtk.CDS.4665 and psimiae_utrecht_RASTtk.CDS.1239 and psimiae_utrecht_RASTtk.CDS.1133 and psimiae_utrecht_RASTtk.CDS.840 and psimiae_utrecht_RASTtk.CDS.842 and psimiae_utrecht_RASTtk.CDS.5056 and psimiae_utrecht_RASTtk.CDS.3645) or psimiae_utrecht_RASTtk.CDS.1256 or psimiae_utrecht_RASTtk.CDS.714 or psimiae_utrecht_RASTtk.CDS.5080 or psimiae_utrecht_RASTtk.CDS.5077

69. dTDP-6-deoxy-L-mannose:NADP+ 4-oxidoreductase (rxn03269_c0), EC 1.1.1.133
   NADP + GDP-L-rhamnose <=> NADPH + H+ + GDP-4-oxo-L-rhamnose  (cytosol)
   Genes: psimiae_utrecht_RASTtk.CDS.5024 and psimiae_utrecht_RASTtk.CDS.262

70. isohexadecanoyl-Diacylglycerol kinase (rxn10258_c0), EC 2.7.1.107
   ATP + 1,2-Diisohexadecanoyl-sn-glycerol => ADP + 1,2-diisohexadecanoyl-sn-glycerol 3-phosphate  (cytosol)
   Genes: psimiae_utrecht_RASTtk.CDS.1167

71. isohexadecanoyl-phosphatidate cytidylyltransferase (rxn10225_c0), EC 2.7.7.41
   CTP + 1,2-diisohexadecanoyl-sn-glycerol 3-phosphate => PPi + H+ + CDP-1,2-diisohexadecanoylglycerol  (cytosol)
   Genes: psimiae_utrecht_RASTtk.CDS.5649 and psimiae_utrecht_RASTtk.CDS.1244

72. isohexadecanoyl-CDPdiacylglycerol-serine O-phosphatidyltransferase (rxn10231_c0), EC 2.7.8.8
   L-Serine + CDP-1,2-diisohexadecanoylglycerol => CMP + 2 H+ + Diisohexadecanoylphosphatidylserine  (cytosol)
   Genes: psimiae_utrecht_RASTtk.CDS.2616 and psimiae_utrecht_RASTtk.CDS.4712

73. isohexadecanoyl-phosphatidylserine decarboxylase (rxn10237_c0), EC 4.1.1.65
   2 H+ + Diisohexadecanoylphosphatidylserine => CO2 + Diisohexadecanoylphosphatidylethanolamine  (cytosol)
   Genes: psimiae_utrecht_RASTtk.CDS.487

74. isohexadecanoyl-CDPdiacylglycerol:sn-glycerol-3-phosphate 3-phosphatidyltransferase (rxn10264_c0), EC 2.7.8.5
   Glycerol-3-phosphate + CDP-1,2-diisohexadecanoylglycerol <=> CMP + Diisohexadecanoylphosphatidylglycerophosphate  (cytosol)
   Genes: psimiae_utrecht_RASTtk.CDS.2139

75. FMNH2-dependent monooxygenase (butanesulfonate) (rxn08470_c0), EC 1.14.14.5
   O2 + FMNH2 + butanesulfonate => H2O + FMN + H+ + Sulfite + Butanal  (cytosol)
   Genes: psimiae_utrecht_RASTtk.CDS.5398 and psimiae_utrecht_RASTtk.CDS.1881

76. 13-methyl-3-hydroxy-tetra-decanoyl-ACP hydro-lyase (rxn05402_c0), EC 4.2.1.0
   13-methyl-3-hydroxy-tetra-decanoyl-ACP <=> H2O + 13-methyl-trans-tetra-dec-2-enoyl-ACP  (cytosol)
   Genes: psimiae_utrecht_RASTtk.CDS.1792

77. isoheptadecanoyl-Diacylglycerol kinase (rxn10253_c0), EC 2.7.1.107
   ATP + 1,2-Diisoheptadecanoyl-sn-glycerol <=> ADP + 1,2-diisoheptadecanoyl-sn-glycerol 3-phosphate  (cytosol)
   Genes: psimiae_utrecht_RASTtk.CDS.1167

78. isoheptadecanoyl-phosphatidate cytidylyltransferase (rxn10220_c0), EC 2.7.7.41
   CTP + 1,2-diisoheptadecanoyl-sn-glycerol 3-phosphate => PPi + H+ + CDP-1,2-diisoheptadecanoylglycerol  (cytosol)
   Genes: psimiae_utrecht_RASTtk.CDS.5649 and psimiae_utrecht_RASTtk.CDS.1244

79. isoheptadecanoyl-CDPdiacylglycerol-serine O-phosphatidyltransferase (rxn10226_c0), EC 2.7.8.8
   L-Serine + CDP-1,2-diisoheptadecanoylglycerol => CMP + 2 H+ + Diisoheptadecanoylphosphatidylserine  (cytosol)
   Genes: psimiae_utrecht_RASTtk.CDS.2616 and psimiae_utrecht_RASTtk.CDS.4712

80. isoheptadecanoyl-phosphatidylserine decarboxylase (rxn10232_c0), EC 4.1.1.65
   2 H+ + Diisoheptadecanoylphosphatidylserine => CO2 + Diisoheptadecanoylphosphatidylethanolamine  (cytosol)
   Genes: psimiae_utrecht_RASTtk.CDS.487

81. isoheptadecanoyl-CDPdiacylglycerol:sn-glycerol-3-phosphate 3-phosphatidyltransferase (rxn10259_c0), EC 2.7.8.5
   Glycerol-3-phosphate + CDP-1,2-diisoheptadecanoylglycerol <=> CMP + Diisoheptadecanoylphosphatidylglycerophosphate  (cytosol)
   Genes: psimiae_utrecht_RASTtk.CDS.2139

82. 10-methyl-3-hydroxy-dodecanoyl-ACP hydro-lyase (rxn05373_c0), EC 4.2.1.0
   10-methyl-3-hydroxy-dodecanoyl-ACP <=> H2O + 10-methyl-trans-dodec-2-enoyl-ACP  (cytosol)
   Genes: psimiae_utrecht_RASTtk.CDS.1792 or psimiae_utrecht_RASTtk.CDS.1250

83. 3-Oxooctodecanoyl-ACP:malonyl-[acyl-carrier-protein] C-acyltransferase (decarboxylating) (rxn05460_c0), EC 2.3.1.0
   hexadecanoyl-acp + Malonyl-acyl-carrierprotein- => CO2 + ACP + 3-Oxooctodecanoyl-ACP  (cytosol)
   Genes: psimiae_utrecht_RASTtk.CDS.411 or psimiae_utrecht_RASTtk.CDS.426 or psimiae_utrecht_RASTtk.CDS.1791 or (psimiae_utrecht_RASTtk.CDS.4251 and psimiae_utrecht_RASTtk.CDS.2722)

84. 3-Hydroxyoctodecanoyl-ACP:NADP+ oxidoreductase (rxn05461_c0), EC 1.1.1.0
   NADPH + H+ + 3-Oxooctodecanoyl-ACP <=> NADP + 3-Hydroxyoctodecanoyl-ACP  (cytosol)
   Genes: psimiae_utrecht_RASTtk.CDS.4253

85. trans-Octodec-2-enoyl-ACP hydro-lyase (rxn05462_c0), EC 4.2.1.0
   3-Hydroxyoctodecanoyl-ACP <=> H2O + trans-Octodec-2-enoyl-ACP  (cytosol)
   Genes: psimiae_utrecht_RASTtk.CDS.1250

86. trans-Octodec-2-enoyl-ACP:NAD+ oxidoreductase (A-specific) (rxn05464_c0), EC 1.3.1.0
   NADH + H+ + trans-Octodec-2-enoyl-ACP => NAD + Octodecanoyl-ACP  (cytosol)

87. isopentadecanoyl-lipoteichoic acid synthesis (n=24), linked, N-acetylglucosamine substituted (rxn10313_c0), EC 2.7.8.-
   24 UDP-N-acetylglucosamine + Isopentadecanoyllipoteichoic acid (n=24), linked, unsubstituted <=> 24 UDP + Isopentadecanoyllipoteichoic acid (n=24), linked, N-acetyl-D-glucosamine  (cytosol)
   Genes: psimiae_utrecht_RASTtk.CDS.1631

88. rxn04132 (rxn04132_c0)
   H2O + 5-Hydroxyisourate => CO2 + H+ + (R)-Allantoin  (cytosol)

89. anteisopentadecanoyl-Diacylglycerol kinase (rxn10257_c0), EC 2.7.1.107
   ATP + 1,2-Dianteisopentadecanoyl-sn-glycerol <=> ADP + 1,2-dianteisopentadecanoyl-sn-glycerol 3-phosphate  (cytosol)
   Genes: psimiae_utrecht_RASTtk.CDS.1167

90. anteisopentadecanoyl-phosphatidate cytidylyltransferase (rxn10224_c0), EC 2.7.7.41
   CTP + 1,2-dianteisopentadecanoyl-sn-glycerol 3-phosphate => PPi + H+ + CDP-1,2-dianteisopentadecanoylglycerol  (cytosol)
   Genes: psimiae_utrecht_RASTtk.CDS.5649 and psimiae_utrecht_RASTtk.CDS.1244

91. anteisopentadecanoyl-CDPdiacylglycerol-serine O-phosphatidyltransferase (rxn10230_c0), EC 2.7.8.8
   L-Serine + CDP-1,2-dianteisopentadecanoylglycerol => CMP + 2 H+ + Dianteisopentadecanoylphosphatidylserine  (cytosol)
   Genes: psimiae_utrecht_RASTtk.CDS.2616 and psimiae_utrecht_RASTtk.CDS.4712

92. anteisopentadecanoyl-phosphatidylserine decarboxylase (rxn10236_c0), EC 4.1.1.65
   2 H+ + Dianteisopentadecanoylphosphatidylserine => CO2 + Dianteisopentadecanoylphosphatidylethanolamine  (cytosol)
   Genes: psimiae_utrecht_RASTtk.CDS.487

93. anteisopentadecanoyl-CDPdiacylglycerol:sn-glycerol-3-phosphate 3-phosphatidyltransferase (rxn10263_c0), EC 2.7.8.5
   Glycerol-3-phosphate + CDP-1,2-dianteisopentadecanoylglycerol <=> CMP + Dianteisopentadecanoylphosphatidylglycerophosphate  (cytosol)
   Genes: psimiae_utrecht_RASTtk.CDS.2139

94. 9-methyl-3-hydroxy-decanoyl-ACP hydro-lyase (rxn05394_c0), EC 4.2.1.0
   9-methyl-3-hydroxy-decanoyl-ACP <=> H2O + 9-methyl-trans-dec-2-enoyl-ACP  (cytosol)
   Genes: psimiae_utrecht_RASTtk.CDS.1792

95. ATP:5-dehydro-2-deoxy-D-gluconate 6-phosphotransferase (rxn03932_c0)
   ATP + DKH => ADP + H+ + DKHP  (cytosol)
   Genes: psimiae_utrecht_RASTtk.CDS.2351

96. FACOAL140(ISO) (rxn05247_c0), EC 6.2.1.3
   ATP + CoA + fa1 => PPi + AMP + fa1coa  (cytosol)
   Genes: psimiae_utrecht_RASTtk.CDS.4374 and psimiae_utrecht_RASTtk.CDS.4373 and psimiae_utrecht_RASTtk.CDS.3015 and psimiae_utrecht_RASTtk.CDS.1801 and psimiae_utrecht_RASTtk.CDS.2710

97. isotetradecanoyl-glycerol-3-phosphate O-acyltransferase (rxn10207_c0), EC 2.3.1.15
   Glycerol-3-phosphate + fa1coa => CoA + 1-isotetradecanoyl-sn-glycerol 3-phosphate  (cytosol)
   Genes: psimiae_utrecht_RASTtk.CDS.1224

98. malonate carboxy-lyase (biotin-independent/biotin-dependent) (rxn12206_c0), EC 4.1.1.89, 4.1.1.88
   H+ + Malonate => CO2 + Acetate  (cytosol)
   Genes: psimiae_utrecht_RASTtk.CDS.5286 or psimiae_utrecht_RASTtk.CDS.5283 or psimiae_utrecht_RASTtk.CDS.5284 or psimiae_utrecht_RASTtk.CDS.5282

99. peptide-methionine:thioredoxin-disulfide S-oxidoreductase (rxn07438_c0), EC 1.8.4.12
   H2O + trdox + Peptide-L-methionine <=> trdrd + Peptide-L-methionine (R)-S-oxide  (cytosol)
   Genes: psimiae_utrecht_RASTtk.CDS.1707

100. glycerol-3-phosphate: acyl-coa acyltransferase (16:0) (rxn10202_c0), EC 2.3.1.15
   H+ + Glycerol-3-phosphate + Palmitoyl-CoA => CoA + 1-hexadecanoyl-sn-glycerol 3-phosphate  (cytosol)
   Genes: psimiae_utrecht_RASTtk.CDS.1224

101. FACOAL170(ISO) (rxn05252_c0), EC 6.2.1.3
   ATP + CoA + fa11 => PPi + AMP + fa11coa  (cytosol)
   Genes: psimiae_utrecht_RASTtk.CDS.4373 and psimiae_utrecht_RASTtk.CDS.4374 and psimiae_utrecht_RASTtk.CDS.3015 and psimiae_utrecht_RASTtk.CDS.1801 and psimiae_utrecht_RASTtk.CDS.2710

102. isoheptadecanoyl-glycerol-3-phosphate O-acyltransferase (rxn10205_c0), EC 2.3.1.15
   Glycerol-3-phosphate + fa11coa => CoA + 1-isoheptadecanoyl-sn-glycerol 3-phosphate  (cytosol)
   Genes: psimiae_utrecht_RASTtk.CDS.1224

103. 4-methyl-3-hydroxy-hexanoyl-ACP hydro-lyase (rxn05361_c0), EC 4.2.1.0
   4-methyl-3-hydroxy-hexanoyl-ACP <=> H2O + 4-methyl-trans-hex-2-enoyl-ACP  (cytosol)
   Genes: psimiae_utrecht_RASTtk.CDS.1792 or psimiae_utrecht_RASTtk.CDS.1250

104. stearoyl-lipoteichoic acid synthesis (n=24), linked, N-acetylglucosamine substituted (rxn10309_c0), EC 2.7.8.-
   24 UDP-N-acetylglucosamine + Stearoyllipoteichoic acid (n=24), linked, unsubstituted <=> 24 UDP + Stearoyllipoteichoic acid (n=24), linked, N-acetyl-D-glucosamine  (cytosol)
   Genes: psimiae_utrecht_RASTtk.CDS.1631

105. FACOAL150(ISO) (rxn05249_c0), EC 6.2.1.3
   ATP + CoA + fa3 => PPi + AMP + fa3coa  (cytosol)
   Genes: psimiae_utrecht_RASTtk.CDS.4373 and psimiae_utrecht_RASTtk.CDS.4374 and psimiae_utrecht_RASTtk.CDS.3015 and psimiae_utrecht_RASTtk.CDS.1801 and psimiae_utrecht_RASTtk.CDS.2710

106. isopentadecanoyl-glycerol-3-phosphate O-acyltransferase (rxn10208_c0), EC 2.3.1.15
   Glycerol-3-phosphate + fa3coa => CoA + 1-isopentadecanoyl-sn-glycerol 3-phosphate  (cytosol)
   Genes: psimiae_utrecht_RASTtk.CDS.1224

107. isohexadecanoyl-lipoteichoic acid synthesis (n=24), linked, N-acetylglucosamine substituted (rxn10315_c0), EC 2.7.8.-
   24 UDP-N-acetylglucosamine + Isohexadecanoyllipoteichoic acid (n=24), linked, unsubstituted <=> 24 UDP + Isohexadecanoyllipoteichoic acid (n=24), linked, N-acetyl-D-glucosamine  (cytosol)
   Genes: psimiae_utrecht_RASTtk.CDS.1631

108. 1,4-alpha-glucan-branching enzyme (rxn05740_c0)
   Phosphate + Glycogen <=> Glucose-1-phosphate + glycogen(n-1)  (cytosol)
   Genes: psimiae_utrecht_RASTtk.CDS.336

109. rxn04133 (rxn04133_c0)
   H2O + 5-Hydroxyisourate => CO2 + H+ + Allantoin  (cytosol)

110. myristoyl-lipoteichoic acid synthesis (n=24), linked, N-acetylglucosamine substituted (rxn10308_c0), EC 2.7.8.-
   24 UDP-N-acetylglucosamine + Myristoyllipoteichoic acid (n=24), linked, unsubstituted <=> 24 UDP + Myristoyllipoteichoic acid (n=24), linked, N-acetyl-D-glucosamine  (cytosol)
   Genes: psimiae_utrecht_RASTtk.CDS.1631

111. Cystathionine L-homocysteine-lyase (deaminating) (rxn00950_c0), EC 4.4.1.8
   H2O + Cystathionine => NH3 + Pyruvate + Homocysteine  (cytosol)
   Genes: psimiae_utrecht_RASTtk.CDS.2577

112. UTP:pyruvate 2-O-phosphotransferase (rxn00460_c0), EC 2.7.1.40
   Pyruvate + UTP => UDP + Phosphoenolpyruvate + H+  (cytosol)
   Genes: psimiae_utrecht_RASTtk.CDS.1753 and psimiae_utrecht_RASTtk.CDS.4487

113. CTP:pyruvate 2-O-phosphotransferase (rxn00411_c0), EC 2.7.1.40
   Pyruvate + CTP => Phosphoenolpyruvate + H+ + CDP  (cytosol)
   Genes: psimiae_utrecht_RASTtk.CDS.1753 and psimiae_utrecht_RASTtk.CDS.4487

114. 2-Acetolactate pyruvate-lyase (carboxylating) (rxn02185_c0), EC 2.2.1.6
   2-Hydroxyethyl-ThPP + Pyruvate => ALCTT + TPP  (cytosol)

115. (S)-2-Aceto-2-hydroxybutanoate pyruvate-lyase (carboxylating) (rxn03194_c0), EC 2.2.1.6
   2-Oxobutyrate + 2-Hydroxyethyl-ThPP <=> TPP + 2-Aceto-2-hydroxybutanoate  (cytosol)
   Genes: psimiae_utrecht_RASTtk.CDS.4714 and psimiae_utrecht_RASTtk.CDS.2648 and psimiae_utrecht_RASTtk.CDS.4715

116. 2-Methylpropanoyl-CoA:oxygen 2,3-oxidoreductase (rxn01923_c0), EC 1.3.99.2
   O2 + 2 Isobutyryl-CoA => 2 H2O + 2 Methacrylyl-CoA  (cytosol)
   Genes: psimiae_utrecht_RASTtk.CDS.2868

117. isotetradecanoyl-Diacylglycerol kinase (rxn10255_c0), EC 2.7.1.107
   ATP + 1,2-Diisotetradecanoyl-sn-glycerol <=> ADP + 1,2-diisotetradecanoyl-sn-glycerol 3-phosphate  (cytosol)
   Genes: psimiae_utrecht_RASTtk.CDS.1167

118. isotetradecanoyl-phosphatidate cytidylyltransferase (rxn10222_c0), EC 2.7.7.41
   CTP + 1,2-diisotetradecanoyl-sn-glycerol 3-phosphate => PPi + H+ + CDP-1,2-diisotetradecanoylglycerol  (cytosol)
   Genes: psimiae_utrecht_RASTtk.CDS.5649 and psimiae_utrecht_RASTtk.CDS.1244

119. isotetradecanoyl-CDPdiacylglycerol-serine O-phosphatidyltransferase (rxn10228_c0), EC 2.7.8.8
   L-Serine + CDP-1,2-diisotetradecanoylglycerol => CMP + 2 H+ + Diisotetradecanoylphosphatidylserine  (cytosol)
   Genes: psimiae_utrecht_RASTtk.CDS.2616 and psimiae_utrecht_RASTtk.CDS.4712

120. isotetradecanoyl-phosphatidylserine decarboxylase (rxn10234_c0), EC 4.1.1.65
   2 H+ + Diisotetradecanoylphosphatidylserine => CO2 + Diisotetradecanoylphosphatidylethanolamine  (cytosol)
   Genes: psimiae_utrecht_RASTtk.CDS.487

121. isotetradecanoyl-CDPdiacylglycerol:sn-glycerol-3-phosphate 3-phosphatidyltransferase (rxn10261_c0), EC 2.7.8.5
   Glycerol-3-phosphate + CDP-1,2-diisotetradecanoylglycerol <=> CMP + Diisotetradecanoylphosphatidylglycerophosphate  (cytosol)
   Genes: psimiae_utrecht_RASTtk.CDS.2139

122. isotetradecanoyl-lipoteichoic acid synthesis (n=24), linked, N-acetylglucosamine substituted (rxn10312_c0), EC 2.7.8.-
   24 UDP-N-acetylglucosamine + Isotetradecanoyllipoteichoic acid (n=24), linked, unsubstituted <=> 24 UDP + Isotetradecanoyllipoteichoic acid (n=24), linked, N-acetyl-D-glucosamine  (cytosol)
   Genes: psimiae_utrecht_RASTtk.CDS.1631

123. 4-(phosphonooxy)threonine:NAD oxidoreductase (rxn11663_c0), EC 1.1.1.262
   NAD + 4-(Phosphonooxy)-threonine => NADH + CO2 + 3-Amino-2-oxopropyl phosphate  (cytosol)
   Genes: psimiae_utrecht_RASTtk.CDS.5119

124. Ferredoxin:NADP+ oxidoreductase (rxn14159_c0), EC 1.18.1.2
   NADPH + 2 Oxidizedferredoxin => NADP + H+ + 2 Reducedferredoxin  (cytosol)
   Genes: psimiae_utrecht_RASTtk.CDS.4819 and psimiae_utrecht_RASTtk.CDS.1169

125. 4-amino-4-deoxy-alpha-L-arabinopyranosyl ditrans,octacis-undecaprenyl phosphate:lipid IVA 4-amino-4-deoxy-beta-L-arabinopyranosyltransferase (rxn16615_c0), EC 2.4.2.43
   Lipid IV(A) + Undecaprenyl phosphate alpha-L-Ara4N <=> (2Z,6Z,10Z,14Z,18Z,22Z,26Z,30Z,34E,38E)-3,7,11,15,19,23,27,31,35,39,43-undecamethyltetratetraconta-2,6,10,14,18,22,26,30,34,38,42-undecaen-1-yl phosphate + Lipid IIA  (cytosol)
   Genes: psimiae_utrecht_RASTtk.CDS.3533 and psimiae_utrecht_RASTtk.CDS.2747

126. RXN-13329 (rxn23589_c0)
   NH3 + Glyoxalate => H2O + Iminoglycine  (cytosol)

127. enterochelin synthase (rxn13827_c0)
   3 (2,3-Dihydroxybenzoyl)adenylate + 3 (L-Seryl)adenylate <=> 6 AMP + 9 H+ + Enterobactin  (cytosol)
   Genes: psimiae_utrecht_RASTtk.CDS.4271

128. acetyl-phosphate ammonia:thioredoxin disulfide oxidoreductase(glycine-forming) (rxn11676_c0), EC 1.21.4.2
   H2O + NH3 + trdox + Acetylphosphate => H+ + Glycine + trdrd + Phosphate  (cytosol)

129. menaquinone biosynthesis protein-related (rxn04675_c0), EC 4.1.3.-, 2.5.1.64, 4.1.1.71
   2-Oxoglutarate + Isochorismate + H+ => SHCHC + CO2 + Pyruvate  (cytosol)

130. stearoyl-cardiolipin synthase (rxn10336_c0)
   2 Phosphatidylglycerol dioctadecanoyl => Glycerol + Stearoylcardiolipin (B. subtilis)  (cytosol)

131. rxn12008 (rxn12008_c0), EC 2.5.1.-
   Isopentenyldiphosphate + all-trans-Heptaprenyl diphosphate => H+ + PPi + Farnesylfarnesylgeraniol  (cytosol)

132. ADP-glucose:D-fructose 2-alpha-D-glucosyltransferase (rxn14104_c0), EC 2.4.1.13
   ADP + Sucrose => D-Fructose + ADPglucose  (cytosol)

Genes: psimiae_utrecht_RASTtk.CDS.3872, psimiae_utrecht_RASTtk.CDS.4374, psimiae_utrecht_RASTtk.CDS.4373, psimiae_utrecht_RASTtk.CDS.3015, psimiae_utrecht_RASTtk.CDS.1801, psimiae_utrecht_RASTtk.CDS.2710, psimiae_utrecht_RASTtk.CDS.2331, psimiae_utrecht_RASTtk.CDS.5280, psimiae_utrecht_RASTtk.CDS.4254, psimiae_utrecht_RASTtk.CDS.389, psimiae_utrecht_RASTtk.CDS.4888, psimiae_utrecht_RASTtk.CDS.4128, psimiae_utrecht_RASTtk.CDS.4416, psimiae_utrecht_RASTtk.CDS.4, psimiae_utrecht_RASTtk.CDS.1254, psimiae_utrecht_RASTtk.CDS.1616, psimiae_utrecht_RASTtk.CDS.4138, psimiae_utrecht_RASTtk.CDS.4247, psimiae_utrecht_RASTtk.CDS.4415, psimiae_utrecht_RASTtk.CDS.5038, psimiae_utrecht_RASTtk.CDS.1511, psimiae_utrecht_RASTtk.CDS.2, psimiae_utrecht_RASTtk.CDS.1, psimiae_utrecht_RASTtk.CDS.1028, psimiae_utrecht_RASTtk.CDS.5133, psimiae_utrecht_RASTtk.CDS.2430, psimiae_utrecht_RASTtk.CDS.1899, psimiae_utrecht_RASTtk.CDS.2616, psimiae_utrecht_RASTtk.CDS.4712, psimiae_utrecht_RASTtk.CDS.3685, psimiae_utrecht_RASTtk.CDS.2139, psimiae_utrecht_RASTtk.CDS.1224, psimiae_utrecht_RASTtk.CDS.5649, psimiae_utrecht_RASTtk.CDS.1244, psimiae_utrecht_RASTtk.CDS.1792, psimiae_utrecht_RASTtk.CDS.3724, psimiae_utrecht_RASTtk.CDS.1167, psimiae_utrecht_RASTtk.CDS.1238, psimiae_utrecht_RASTtk.CDS.2514, psimiae_utrecht_RASTtk.CDS.1029, psimiae_utrecht_RASTtk.CDS.2462, psimiae_utrecht_RASTtk.CDS.1250, psimiae_utrecht_RASTtk.CDS.1753, psimiae_utrecht_RASTtk.CDS.4487, psimiae_utrecht_RASTtk.CDS.885, psimiae_utrecht_RASTtk.CDS.1584, psimiae_utrecht_RASTtk.CDS.2457, psimiae_utrecht_RASTtk.CDS.1631, psimiae_utrecht_RASTtk.CDS.2868, psimiae_utrecht_RASTtk.CDS.4253, psimiae_utrecht_RASTtk.CDS.3686, psimiae_utrecht_RASTtk.CDS.1255, psimiae_utrecht_RASTtk.CDS.487, psimiae_utrecht_RASTtk.CDS.5075, psimiae_utrecht_RASTtk.CDS.3812, psimiae_utrecht_RASTtk.CDS.1034, psimiae_utrecht_RASTtk.CDS.5676, psimiae_utrecht_RASTtk.CDS.4751, psimiae_utrecht_RASTtk.CDS.5134, psimiae_utrecht_RASTtk.CDS.5044, psimiae_utrecht_RASTtk.CDS.5076, psimiae_utrecht_RASTtk.CDS.2569, psimiae_utrecht_RASTtk.CDS.61, psimiae_utrecht_RASTtk.CDS.62, psimiae_utrecht_RASTtk.CDS.4107, psimiae_utrecht_RASTtk.CDS.64, psimiae_utrecht_RASTtk.CDS.2214, psimiae_utrecht_RASTtk.CDS.5331, psimiae_utrecht_RASTtk.CDS.3462, psimiae_utrecht_RASTtk.CDS.5514, psimiae_utrecht_RASTtk.CDS.4916, psimiae_utrecht_RASTtk.CDS.2916, psimiae_utrecht_RASTtk.CDS.4093, psimiae_utrecht_RASTtk.CDS.3785, psimiae_utrecht_RASTtk.CDS.5064, psimiae_utrecht_RASTtk.CDS.5055, psimiae_utrecht_RASTtk.CDS.3705, psimiae_utrecht_RASTtk.CDS.4256, psimiae_utrecht_RASTtk.CDS.5060, psimiae_utrecht_RASTtk.CDS.5079, psimiae_utrecht_RASTtk.CDS.5058, psimiae_utrecht_RASTtk.CDS.1026, psimiae_utrecht_RASTtk.CDS.5054, psimiae_utrecht_RASTtk.CDS.5057, psimiae_utrecht_RASTtk.CDS.5046, psimiae_utrecht_RASTtk.CDS.5043, psimiae_utrecht_RASTtk.CDS.513, psimiae_utrecht_RASTtk.CDS.512, psimiae_utrecht_RASTtk.CDS.3642, psimiae_utrecht_RASTtk.CDS.5073, psimiae_utrecht_RASTtk.CDS.5069, psimiae_utrecht_RASTtk.CDS.5052, psimiae_utrecht_RASTtk.CDS.5086, psimiae_utrecht_RASTtk.CDS.3644, psimiae_utrecht_RASTtk.CDS.515, psimiae_utrecht_RASTtk.CDS.817, psimiae_utrecht_RASTtk.CDS.5677, psimiae_utrecht_RASTtk.CDS.822, psimiae_utrecht_RASTtk.CDS.4886, psimiae_utrecht_RASTtk.CDS.5053, psimiae_utrecht_RASTtk.CDS.751, psimiae_utrecht_RASTtk.CDS.5051, psimiae_utrecht_RASTtk.CDS.18, psimiae_utrecht_RASTtk.CDS.5074, psimiae_utrecht_RASTtk.CDS.841, psimiae_utrecht_RASTtk.CDS.5070, psimiae_utrecht_RASTtk.CDS.5067, psimiae_utrecht_RASTtk.CDS.5065, psimiae_utrecht_RASTtk.CDS.5047, psimiae_utrecht_RASTtk.CDS.390, psimiae_utrecht_RASTtk.CDS.1198, psimiae_utrecht_RASTtk.CDS.12, psimiae_utrecht_RASTtk.CDS.4542, psimiae_utrecht_RASTtk.CDS.5078, psimiae_utrecht_RASTtk.CDS.5066, psimiae_utrecht_RASTtk.CDS.3359, psimiae_utrecht_RASTtk.CDS.5517, psimiae_utrecht_RASTtk.CDS.5059, psimiae_utrecht_RASTtk.CDS.5045, psimiae_utrecht_RASTtk.CDS.5516, psimiae_utrecht_RASTtk.CDS.5063, psimiae_utrecht_RASTtk.CDS.4666, psimiae_utrecht_RASTtk.CDS.5132, psimiae_utrecht_RASTtk.CDS.5068, psimiae_utrecht_RASTtk.CDS.4588, psimiae_utrecht_RASTtk.CDS.5048, psimiae_utrecht_RASTtk.CDS.823, psimiae_utrecht_RASTtk.CDS.5050, psimiae_utrecht_RASTtk.CDS.4747, psimiae_utrecht_RASTtk.CDS.748, psimiae_utrecht_RASTtk.CDS.3647, psimiae_utrecht_RASTtk.CDS.3274, psimiae_utrecht_RASTtk.CDS.4455, psimiae_utrecht_RASTtk.CDS.4293, psimiae_utrecht_RASTtk.CDS.11, psimiae_utrecht_RASTtk.CDS.388, psimiae_utrecht_RASTtk.CDS.3643, psimiae_utrecht_RASTtk.CDS.4545, psimiae_utrecht_RASTtk.CDS.5062, psimiae_utrecht_RASTtk.CDS.5061, psimiae_utrecht_RASTtk.CDS.4665, psimiae_utrecht_RASTtk.CDS.1239, psimiae_utrecht_RASTtk.CDS.1133, psimiae_utrecht_RASTtk.CDS.840, psimiae_utrecht_RASTtk.CDS.842, psimiae_utrecht_RASTtk.CDS.5056, psimiae_utrecht_RASTtk.CDS.3645, psimiae_utrecht_RASTtk.CDS.1256, psimiae_utrecht_RASTtk.CDS.714, psimiae_utrecht_RASTtk.CDS.5080, psimiae_utrecht_RASTtk.CDS.5077, psimiae_utrecht_RASTtk.CDS.5024, psimiae_utrecht_RASTtk.CDS.262, psimiae_utrecht_RASTtk.CDS.5398, psimiae_utrecht_RASTtk.CDS.1881, psimiae_utrecht_RASTtk.CDS.2593, psimiae_utrecht_RASTtk.CDS.682, psimiae_utrecht_RASTtk.CDS.3600, psimiae_utrecht_RASTtk.CDS.411, psimiae_utrecht_RASTtk.CDS.426, psimiae_utrecht_RASTtk.CDS.1791, psimiae_utrecht_RASTtk.CDS.4251, psimiae_utrecht_RASTtk.CDS.2722, psimiae_utrecht_RASTtk.CDS.2351, psimiae_utrecht_RASTtk.CDS.5286, psimiae_utrecht_RASTtk.CDS.5283, psimiae_utrecht_RASTtk.CDS.5284, psimiae_utrecht_RASTtk.CDS.5282, psimiae_utrecht_RASTtk.CDS.3946, psimiae_utrecht_RASTtk.CDS.1707, psimiae_utrecht_RASTtk.CDS.3947, psimiae_utrecht_RASTtk.CDS.336, psimiae_utrecht_RASTtk.CDS.5653, psimiae_utrecht_RASTtk.CDS.4718, psimiae_utrecht_RASTtk.CDS.393, psimiae_utrecht_RASTtk.CDS.2577, psimiae_utrecht_RASTtk.CDS.4714, psimiae_utrecht_RASTtk.CDS.2648, psimiae_utrecht_RASTtk.CDS.4715, psimiae_utrecht_RASTtk.CDS.5119, psimiae_utrecht_RASTtk.CDS.4819, psimiae_utrecht_RASTtk.CDS.1169, psimiae_utrecht_RASTtk.CDS.3533, psimiae_utrecht_RASTtk.CDS.2747, psimiae_utrecht_RASTtk.CDS.437, psimiae_utrecht_RASTtk.CDS.4271